AAA028I14Balanced (celawson87/reverseEcology): MLST|Purine conversions
Organism: an organism or community that the file does not name
3 reactions and 1 gene.

- ATP + GMP <=> ADP + GDP in the cytoplasm. ATP:(d)GMP phosphotransferase (EC 2.7.4.8), encoded by kb|g.236166.CDS.398.
- GMP + dATP <=> GDP + dADP in the cytoplasm. guanylate kinase (GMP:dATP) (EC 2.7.4.8), encoded by kb|g.236166.CDS.398.
- ATP + dGMP <=> ADP + dGDP in the cytoplasm. ATP:(d)GMP phosphotransferase (EC 2.7.4.12, 2.7.4.8), encoded by kb|g.236166.CDS.398.